# Biosynthesis of secondary metabolites - Miniphocaeibacter halophilus (part 1 of 2)
KEGG pathway mhap01110
Organism: Miniphocaeibacter halophilus (Prokaryotes > Bacteria > other Bacillota > Miniphocaeibacter)
Derived from the reference map by orthology, which does not show that the pathway is active here.
Class: Pathway map

Valine/isoleucine biosynthesis, pyruvate => valine / 2-oxobutanoate => isoleucine (module M00019, complete in this genome)
(1) Pyruvate <=> (S)-2-Acetolactate. (S)-2-Acetolactate + CO2 <=> 2 Pyruvate (R00226, EC 2.2.1.6). Catalysed by acetolactate synthase I/II/III large subunit: ilvB (JFY71_00670), ilvB (JFY71_03735); acetolactate synthase I/III small subunit: ilvN (JFY71_03730).
(2) (S)-2-Acetolactate <=> 3-Hydroxy-3-methyl-2-oxobutanoic acid (R05071, EC 1.1.1.86). Catalysed by ketol-acid reductoisomerase: ilvC (JFY71_00680).
(3) 3-Hydroxy-3-methyl-2-oxobutanoic acid <=> (R)-2,3-Dihydroxy-3-methylbutanoate. (R)-2,3-Dihydroxy-3-methylbutanoate + NADP+ <=> 3-Hydroxy-3-methyl-2-oxobutanoic acid + NADPH + H+ (R04440, EC 1.1.1.86). Catalysed by ketol-acid reductoisomerase: ilvC.
- Alternative to steps 2-3: (S)-2-Acetolactate => (R)-2,3-Dihydroxy-3-methylbutanoate. (R)-2,3-Dihydroxy-3-methylbutanoate + NADP+ <=> (S)-2-Acetolactate + NADPH + H+ (R04439, EC 1.1.1.86). Catalysed by ketol-acid reductoisomerase: ilvC.
(4) (R)-2,3-Dihydroxy-3-methylbutanoate <=> 3-Methyl-2-oxobutanoic acid. (R)-2,3-Dihydroxy-3-methylbutanoate <=> 3-Methyl-2-oxobutanoic acid + H2O (R04441, EC 4.2.1.9). Catalysed by dihydroxy-acid dehydratase: JFY71_00550, ilvD (JFY71_00675).
(5) 3-Methyl-2-oxobutanoic acid <=> L-Valine. L-Valine + 2-Oxoglutarate <=> 3-Methyl-2-oxobutanoic acid + L-Glutamate (R01214, EC 2.6.1.42). Catalysed by branched-chain amino acid aminotransferase: JFY71_01205.
(6) New starting compound: 2-Oxobutanoate <=> (S)-2-Aceto-2-hydroxybutanoate. Pyruvate + 2-Oxobutanoate <=> (S)-2-Aceto-2-hydroxybutanoate + CO2 (R08648, EC 2.2.1.6). Catalysed by acetolactate synthase I/II/III large subunit: ilvB; acetolactate synthase I/III small subunit: ilvN.
(7) (S)-2-Aceto-2-hydroxybutanoate <=> (R)-3-Hydroxy-3-methyl-2-oxopentanoate (R05069, EC 1.1.1.86). Catalysed by ketol-acid reductoisomerase: ilvC.
(8) (R)-3-Hydroxy-3-methyl-2-oxopentanoate <=> (R)-2,3-Dihydroxy-3-methylpentanoate. (R)-2,3-Dihydroxy-3-methylpentanoate + NADP+ <=> (R)-3-Hydroxy-3-methyl-2-oxopentanoate + NADPH + H+ (R05068, EC 1.1.1.86). Catalysed by ketol-acid reductoisomerase: ilvC.
(9) (R)-2,3-Dihydroxy-3-methylpentanoate <=> (S)-3-Methyl-2-oxopentanoic acid. (R)-2,3-Dihydroxy-3-methylpentanoate <=> (S)-3-Methyl-2-oxopentanoic acid + H2O (R05070, EC 4.2.1.9). Catalysed by dihydroxy-acid dehydratase: JFY71_00550, ilvD.
(10) (S)-3-Methyl-2-oxopentanoic acid <=> L-Isoleucine. L-Isoleucine + 2-Oxoglutarate <=> (S)-3-Methyl-2-oxopentanoic acid + L-Glutamate (R02199, EC 2.6.1.42). Catalysed by branched-chain amino acid aminotransferase: JFY71_01205.

Threonine biosynthesis, aspartate => homoserine => threonine (module M00018, complete in this genome)
(1) L-Aspartate <=> 4-Phospho-L-aspartate. ATP + L-Aspartate <=> ADP + 4-Phospho-L-aspartate (R00480, EC 2.7.2.4). Catalysed by aspartate kinase: JFY71_01740, JFY71_09775.
(2) 4-Phospho-L-aspartate <=> L-Aspartate 4-semialdehyde. L-Aspartate 4-semialdehyde + Orthophosphate + NADP+ <=> 4-Phospho-L-aspartate + NADPH + H+ (R02291, EC 1.2.1.11). Catalysed by aspartate-semialdehyde dehydrogenase: JFY71_09780.
(3) L-Aspartate 4-semialdehyde <=> L-Homoserine. L-Homoserine + NAD+ <=> L-Aspartate 4-semialdehyde + NADH + H+ (R01773, EC 1.1.1.3). Catalysed by homoserine dehydrogenase: JFY71_07710. Alternatively: L-Homoserine + NADP+ <=> L-Aspartate 4-semialdehyde + NADPH + H+ (R01775, EC 1.1.1.3). Catalysed by homoserine dehydrogenase: JFY71_07710.
(4) L-Homoserine <=> O-Phospho-L-homoserine. ATP + L-Homoserine <=> ADP + O-Phospho-L-homoserine (R01771, EC 2.7.1.39). Catalysed by homoserine kinase: JFY71_06735.
(5) O-Phospho-L-homoserine <=> L-Threonine. O-Phospho-L-homoserine + H2O <=> L-Threonine + Orthophosphate (R01466, EC 4.2.3.1). Catalysed by threonine synthase: JFY71_06740.

Leucine biosynthesis, 2-oxoisovalerate => 2-oxoisocaproate (module M00432, complete in this genome)
(1) 3-Methyl-2-oxobutanoic acid + Acetyl-CoA <=> alpha-Isopropylmalate. alpha-Isopropylmalate + CoA <=> Acetyl-CoA + 3-Methyl-2-oxobutanoic acid + H2O (R01213, EC 2.3.3.13). Catalysed by 2-isopropylmalate synthase: JFY71_01620.
(2) alpha-Isopropylmalate <=> (2R,3S)-3-Isopropylmalate. alpha-Isopropylmalate <=> 2-Isopropylmaleate + H2O (R03968, EC 4.2.1.33). Catalysed by 3-isopropylmalate/(R)-2-methylmalate dehydratase large subunit: leuC (JFY71_01615); 3-isopropylmalate/(R)-2-methylmalate dehydratase small subunit: leuD (JFY71_01610). Then: (2R,3S)-3-Isopropylmalate <=> 2-Isopropylmaleate + H2O (R04001, EC 4.2.1.33). Catalysed by 3-isopropylmalate/(R)-2-methylmalate dehydratase large subunit: leuC; 3-isopropylmalate/(R)-2-methylmalate dehydratase small subunit: leuD.
(3) (2R,3S)-3-Isopropylmalate => 4-Methyl-2-oxopentanoate. (2R,3S)-3-Isopropylmalate + NAD+ <=> (2S)-2-Isopropyl-3-oxosuccinate + NADH + H+ (R04426, EC 1.1.1.85). Catalysed by 3-isopropylmalate dehydrogenase: leuB (JFY71_01605). Then: 4-Methyl-2-oxopentanoate + CO2 <=> (2S)-2-Isopropyl-3-oxosuccinate (R01652). Non-enzymatic.

C10-C20 isoprenoid biosynthesis, bacteria (module M00364, complete in this genome)
(1) Dimethylallyl diphosphate + Isopentenyl diphosphate <=> Geranyl diphosphate. Dimethylallyl diphosphate + Isopentenyl diphosphate <=> Diphosphate + Geranyl diphosphate (R01658, EC 2.5.1.1). Catalysed by geranylgeranyl diphosphate synthase, type II: JFY71_09660.
(2) Geranyl diphosphate + Isopentenyl diphosphate <=> trans,trans-Farnesyl diphosphate. Geranyl diphosphate + Isopentenyl diphosphate <=> Diphosphate + trans,trans-Farnesyl diphosphate (R02003, EC 2.5.1.10). Catalysed by geranylgeranyl diphosphate synthase, type II: JFY71_09660.
(3) trans,trans-Farnesyl diphosphate + Isopentenyl diphosphate <=> Geranylgeranyl diphosphate. trans,trans-Farnesyl diphosphate + Isopentenyl diphosphate <=> Diphosphate + Geranylgeranyl diphosphate (R02061, EC 2.5.1.29). Catalysed by geranylgeranyl diphosphate synthase, type II: JFY71_09660.

Cysteine biosynthesis, serine => cysteine (module M00021, complete in this genome)
(1) L-Serine <=> O-Acetyl-L-serine. L-Serine + Acetyl-CoA <=> O-Acetyl-L-serine + CoA (R00586, EC 2.3.1.30). Catalysed by serine O-acetyltransferase: cysE (JFY71_05010).
(2) O-Acetyl-L-serine + Hydrogen sulfide <=> L-Cysteine. O-Acetyl-L-serine + Hydrogen sulfide <=> L-Cysteine + Acetate (R00897, EC 2.5.1.47). Catalysed by cysteine synthase: cysK (JFY71_07080).

Histidine biosynthesis, PRPP => histidine (module M00026, partly present)
(1) 5-Phospho-alpha-D-ribose 1-diphosphate <=> 1-(5-Phospho-D-ribosyl)-ATP. Reaction R01071. No gene is listed for this step.
(2) 1-(5-Phospho-D-ribosyl)-ATP <=> Phosphoribosyl-AMP. 1-(5-Phospho-D-ribosyl)-ATP + H2O <=> Phosphoribosyl-AMP + Diphosphate (R04035, EC 3.6.1.31). Catalysed by phosphoribosyl-AMP cyclohydrolase / phosphoribosyl-ATP pyrophosphohydrolase: JFY71_11180.
(3) Phosphoribosyl-AMP <=> 5-(5-Phospho-D-ribosylaminoformimino)-1-(5-phosphoribosyl)-imidazole-4-carboxamide. Phosphoribosyl-AMP + H2O <=> 5-(5-Phospho-D-ribosylaminoformimino)-1-(5-phosphoribosyl)-imidazole-4-carboxamide (R04037, EC 3.5.4.19). Catalysed by phosphoribosyl-AMP cyclohydrolase / phosphoribosyl-ATP pyrophosphohydrolase: JFY71_11180.
(4) 5-(5-Phospho-D-ribosylaminoformimino)-1-(5-phosphoribosyl)-imidazole-4-carboxamide <=> N-(5'-Phospho-D-1'-ribulosylformimino)-5-amino-1-(5''-phospho-D-ribosyl)-4-imidazolecarboxamide (R04640, EC 5.3.1.16). Catalysed by phosphoribosylformimino-5-aminoimidazole carboxamide ribotide isomerase: hisA (JFY71_11190).
(5) N-(5'-Phospho-D-1'-ribulosylformimino)-5-amino-1-(5''-phospho-D-ribosyl)-4-imidazolecarboxamide <=> D-erythro-1-(Imidazol-4-yl)glycerol 3-phosphate. N-(5'-Phospho-D-1'-ribulosylformimino)-5-amino-1-(5''-phospho-D-ribosyl)-4-imidazolecarboxamide + L-Glutamine <=> D-erythro-1-(Imidazol-4-yl)glycerol 3-phosphate + 1-(5'-Phosphoribosyl)-5-amino-4-imidazolecarboxamide + L-Glutamate (R04558, EC 4.3.2.10). Catalysed by imidazole glycerol-phosphate synthase subunit HisF: hisF (JFY71_11185).
(6) D-erythro-1-(Imidazol-4-yl)glycerol 3-phosphate <=> 3-(Imidazol-4-yl)-2-oxopropyl phosphate. D-erythro-1-(Imidazol-4-yl)glycerol 3-phosphate <=> 3-(Imidazol-4-yl)-2-oxopropyl phosphate + H2O (R03457, EC 4.2.1.19). Catalysed by imidazoleglycerol-phosphate dehydratase: hisB (JFY71_11195).
(7) 3-(Imidazol-4-yl)-2-oxopropyl phosphate <=> L-Histidinol phosphate. L-Histidinol phosphate + 2-Oxoglutarate <=> 3-(Imidazol-4-yl)-2-oxopropyl phosphate + L-Glutamate (R03243, EC 2.6.1.9). Catalysed by histidinol-phosphate aminotransferase: hisC (JFY71_11200).
(8) L-Histidinol phosphate <=> L-Histidinol. L-Histidinol phosphate + H2O <=> L-Histidinol + Orthophosphate (R03013, EC 3.1.3.15). Catalysed by histidinol-phosphatase (PHP family): JFY71_01200, JFY71_06500.
(9) L-Histidinol <=> L-Histidinal. L-Histidinol + NAD+ <=> L-Histidinal + NADH + H+ (R03012, EC 1.1.1.23). Catalysed by histidinol dehydrogenase: hisD (JFY71_11205).
(10) L-Histidinal <=> L-Histidine. L-Histidinal + H2O + NAD+ <=> L-Histidine + NADH + H+ (R01163, EC 1.1.1.23). Catalysed by histidinol dehydrogenase: hisD.

Riboflavin biosynthesis, plants and bacteria, GTP => riboflavin/FMN/FAD (module M00125, partly present)
(1) GTP <=> 2,5-Diamino-6-(5-phospho-D-ribosylamino)pyrimidin-4(3H)-one. GTP + 4 H2O <=> Formate + 2,5-Diamino-6-(5-phospho-D-ribosylamino)pyrimidin-4(3H)-one + 2 Orthophosphate (R00425, EC 3.5.4.25). Catalysed by 3,4-dihydroxy 2-butanone 4-phosphate synthase / GTP cyclohydrolase II: JFY71_00405.
(2) 2,5-Diamino-6-(5-phospho-D-ribosylamino)pyrimidin-4(3H)-one <=> 5-Amino-6-(5'-phosphoribosylamino)uracil. 2,5-Diamino-6-(5-phospho-D-ribosylamino)pyrimidin-4(3H)-one + H2O <=> 5-Amino-6-(5'-phosphoribosylamino)uracil + Ammonia (R03459, EC 3.5.4.26). Catalysed by diaminohydroxyphosphoribosylaminopyrimidine deaminase / 5-amino-6-(5-phosphoribosylamino)uracil reductase: ribD (JFY71_00415).
(3) 5-Amino-6-(5'-phosphoribosylamino)uracil <=> 5-Amino-6-(5'-phospho-D-ribitylamino)uracil. 5-Amino-6-(5'-phospho-D-ribitylamino)uracil + NADP+ <=> 5-Amino-6-(5'-phosphoribosylamino)uracil + NADPH + H+ (R03458, EC 1.1.1.193). Catalysed by diaminohydroxyphosphoribosylaminopyrimidine deaminase / 5-amino-6-(5-phosphoribosylamino)uracil reductase: ribD.
(4) 5-Amino-6-(5'-phospho-D-ribitylamino)uracil <=> 5-Amino-6-(1-D-ribitylamino)uracil. Reaction R07280. No gene is listed for this step.
(5) New starting compound: D-Ribulose 5-phosphate <=> L-3,4-Dihydroxybutan-2-one 4-phosphate. D-Ribulose 5-phosphate <=> L-3,4-Dihydroxybutan-2-one 4-phosphate + Formate (R07281, EC 4.1.99.12). Catalysed by 3,4-dihydroxy 2-butanone 4-phosphate synthase / GTP cyclohydrolase II: JFY71_00405.
(6) 5-Amino-6-(1-D-ribitylamino)uracil + L-3,4-Dihydroxybutan-2-one 4-phosphate <=> 6,7-Dimethyl-8-(D-ribityl)lumazine. 5-Amino-6-(1-D-ribitylamino)uracil + L-3,4-Dihydroxybutan-2-one 4-phosphate <=> 6,7-Dimethyl-8-(D-ribityl)lumazine + 2 H2O + Orthophosphate (R04457, EC 2.5.1.78). Catalysed by 6,7-dimethyl-8-ribityllumazine synthase: JFY71_00400.
(7) 6,7-Dimethyl-8-(D-ribityl)lumazine <=> Riboflavin. 2 6,7-Dimethyl-8-(D-ribityl)lumazine <=> Riboflavin + 5-Amino-6-(1-D-ribitylamino)uracil (R00066, EC 2.5.1.9). Catalysed by riboflavin synthase: JFY71_00410.
(8) Riboflavin <=> FMN. ATP + Riboflavin <=> ADP + FMN (R00549, EC 2.7.1.26). Catalysed by riboflavin kinase / FMN adenylyltransferase: JFY71_10080.
(9) FMN <=> FAD. ATP + FMN <=> Diphosphate + FAD (R00161, EC 2.7.7.2). Catalysed by riboflavin kinase / FMN adenylyltransferase: JFY71_10080.

Lysine biosynthesis, DAP aminotransferase pathway, aspartate => lysine (module M00527, partly present)
(1) L-Aspartate <=> 4-Phospho-L-aspartate. Reaction R00480 (JFY71_01740, JFY71_09775), as in step 1 of module M00018.
(2) 4-Phospho-L-aspartate <=> L-Aspartate 4-semialdehyde. Reaction R02291 (JFY71_09780), as in step 2 of module M00018.
(3) L-Aspartate 4-semialdehyde <=> (2S,4S)-4-Hydroxy-2,3,4,5-tetrahydrodipicolinate. L-Aspartate 4-semialdehyde + Pyruvate <=> (2S,4S)-4-Hydroxy-2,3,4,5-tetrahydrodipicolinate + H2O (R10147, EC 4.3.3.7). Catalysed by 4-hydroxy-tetrahydrodipicolinate synthase: JFY71_04250, JFY71_09785.
(4) (2S,4S)-4-Hydroxy-2,3,4,5-tetrahydrodipicolinate <=> 2,3,4,5-Tetrahydrodipicolinate. 2,3,4,5-Tetrahydrodipicolinate + NAD+ + H2O <=> (2S,4S)-4-Hydroxy-2,3,4,5-tetrahydrodipicolinate + NADH + H+ (R04198, EC 1.17.1.8). Catalysed by 4-hydroxy-tetrahydrodipicolinate reductase: JFY71_09790. Alternatively: 2,3,4,5-Tetrahydrodipicolinate + NADP+ + H2O <=> (2S,4S)-4-Hydroxy-2,3,4,5-tetrahydrodipicolinate + NADPH + H+ (R04199, EC 1.17.1.8). Catalysed by 4-hydroxy-tetrahydrodipicolinate reductase: JFY71_09790.
(5) 2,3,4,5-Tetrahydrodipicolinate <=> LL-2,6-Diaminoheptanedioate. Reaction R07613. No gene is listed for this step.
(6) LL-2,6-Diaminoheptanedioate <=> meso-2,6-Diaminoheptanedioate. Reaction R02735. No gene is listed for this step.
(7) meso-2,6-Diaminoheptanedioate <=> L-Lysine. meso-2,6-Diaminoheptanedioate <=> L-Lysine + CO2 (R00451, EC 4.1.1.20). Catalysed by diaminopimelate decarboxylase: lysA (JFY71_09770).

Shikimate pathway, phosphoenolpyruvate + erythrose-4P => chorismate (module M00022, partly present)
(1) Phosphoenolpyruvate + D-Erythrose 4-phosphate <=> 2-Dehydro-3-deoxy-D-arabino-heptonate 7-phosphate. Phosphoenolpyruvate + D-Erythrose 4-phosphate + H2O <=> 2-Dehydro-3-deoxy-D-arabino-heptonate 7-phosphate + Orthophosphate (R01826, EC 2.5.1.54). Catalysed by 3-deoxy-7-phosphoheptulonate synthase: aroF (JFY71_00960), aroF (JFY71_00965).
(2) 2-Dehydro-3-deoxy-D-arabino-heptonate 7-phosphate <=> 3-Dehydroquinate. 2-Dehydro-3-deoxy-D-arabino-heptonate 7-phosphate <=> 3-Dehydroquinate + Orthophosphate (R03083, EC 4.2.3.4). Catalysed by 3-dehydroquinate synthase: aroB (JFY71_00955).
(3) 3-Dehydroquinate <=> 3-Dehydroshikimate. 3-Dehydroquinate <=> 3-Dehydroshikimate + H2O (R03084, EC 4.2.1.10). Catalysed by 3-dehydroquinate dehydratase II: aroQ (JFY71_00930).
(4) 3-Dehydroshikimate <=> Shikimate. Reaction R02413. No gene is listed for this step.
(5) Shikimate <=> Shikimate 3-phosphate. ATP + Shikimate <=> ADP + Shikimate 3-phosphate (R02412, EC 2.7.1.71). Catalysed by shikimate kinase: JFY71_00935.
(6) Shikimate 3-phosphate <=> 5-O-(1-Carboxyvinyl)-3-phosphoshikimate. Phosphoenolpyruvate + Shikimate 3-phosphate <=> Orthophosphate + 5-O-(1-Carboxyvinyl)-3-phosphoshikimate (R03460, EC 2.5.1.19). Catalysed by 3-phosphoshikimate 1-carboxyvinyltransferase: aroA (JFY71_00950).
(7) 5-O-(1-Carboxyvinyl)-3-phosphoshikimate <=> Chorismate. 5-O-(1-Carboxyvinyl)-3-phosphoshikimate <=> Chorismate + Orthophosphate (R01714, EC 4.2.3.5). Catalysed by chorismate synthase: aroC (JFY71_00945).

C5 isoprenoid biosynthesis, non-mevalonate pathway (module M00096, partly present)
(1) D-Glyceraldehyde 3-phosphate + Pyruvate <=> 1-Deoxy-D-xylulose 5-phosphate. Reaction R05636. No gene is listed for this step.
(2) 1-Deoxy-D-xylulose 5-phosphate <=> 2-C-Methyl-D-erythritol 4-phosphate. Reaction R05688. No gene is listed for this step.
(3) 2-C-Methyl-D-erythritol 4-phosphate <=> 4-(Cytidine 5'-diphospho)-2-C-methyl-D-erythritol. 2-C-Methyl-D-erythritol 4-phosphate + CTP <=> 4-(Cytidine 5'-diphospho)-2-C-methyl-D-erythritol + Diphosphate (R05633, EC 2.7.7.60). Catalysed by 2-C-methyl-D-erythritol 4-phosphate cytidylyltransferase: ispD (JFY71_08710).
(4) 4-(Cytidine 5'-diphospho)-2-C-methyl-D-erythritol <=> 2-Phospho-4-(cytidine 5'-diphospho)-2-C-methyl-D-erythritol. 4-(Cytidine 5'-diphospho)-2-C-methyl-D-erythritol + ATP <=> 2-Phospho-4-(cytidine 5'-diphospho)-2-C-methyl-D-erythritol + ADP (R05634, EC 2.7.1.148). Catalysed by 4-diphosphocytidyl-2-C-methyl-D-erythritol kinase: JFY71_00115.
(5) 2-Phospho-4-(cytidine 5'-diphospho)-2-C-methyl-D-erythritol <=> 2-C-Methyl-D-erythritol 2,4-cyclodiphosphate. 2-Phospho-4-(cytidine 5'-diphospho)-2-C-methyl-D-erythritol <=> 2-C-Methyl-D-erythritol 2,4-cyclodiphosphate + CMP (R05637, EC 4.6.1.12). Catalysed by 2-C-methyl-D-erythritol 2,4-cyclodiphosphate synthase: JFY71_08715.
(6) 2-C-Methyl-D-erythritol 2,4-cyclodiphosphate <=> 1-Hydroxy-2-methyl-2-butenyl 4-diphosphate. 2-C-Methyl-D-erythritol 2,4-cyclodiphosphate + 2 Reduced ferredoxin <=> 1-Hydroxy-2-methyl-2-butenyl 4-diphosphate + H2O + 2 Oxidized ferredoxin (R08689, EC 1.17.7.1). Catalysed by (E)-4-hydroxy-3-methylbut-2-enyl-diphosphate synthase: ispG (JFY71_10365). Alternatively: 1-Hydroxy-2-methyl-2-butenyl 4-diphosphate + H2O + Oxidized flavodoxin <=> 2-C-Methyl-D-erythritol 2,4-cyclodiphosphate + Reduced flavodoxin (R10859, EC 1.17.7.3). Catalysed by (E)-4-hydroxy-3-methylbut-2-enyl-diphosphate synthase: ispG.
(7) 1-Hydroxy-2-methyl-2-butenyl 4-diphosphate <=> Isopentenyl diphosphate. Reaction R05884. No gene is listed for this step.
(8) Isopentenyl diphosphate <=> Dimethylallyl diphosphate (R01123, EC 5.3.3.2). Catalysed by isopentenyl-diphosphate Delta-isomerase: JFY71_00310.

Pantothenate biosynthesis, valine/L-aspartate => pantothenate (module M00119, partly present)
(1) L-Valine <=> 3-Methyl-2-oxobutanoic acid. Reaction R01214 (JFY71_01205), as in step 5 of module M00019.
(2) 3-Methyl-2-oxobutanoic acid <=> 2-Dehydropantoate. 5,10-Methylenetetrahydrofolate + 3-Methyl-2-oxobutanoic acid + H2O <=> Tetrahydrofolate + 2-Dehydropantoate (R01226, EC 2.1.2.11). Catalysed by 3-methyl-2-oxobutanoate hydroxymethyltransferase: panB (JFY71_04300), panB (JFY71_05140).
(3) 2-Dehydropantoate <=> (R)-Pantoate. (R)-Pantoate + NADP+ <=> 2-Dehydropantoate + NADPH + H+ (R02472, EC 1.1.1.169). Catalysed by 2-dehydropantoate 2-reductase: JFY71_05150.
(4) New starting compound: L-Aspartate <=> beta-Alanine. Reaction R00489. No gene is listed for this step.
(5) (R)-Pantoate + beta-Alanine <=> Pantothenate. Reaction R02473. No gene is listed for this step.

Trehalose biosynthesis, D-glucose-1P => trehalose (module M00565, partly present)
(1) D-Glucose 1-phosphate <=> ADP-glucose. ATP + D-Glucose 1-phosphate <=> Diphosphate + ADP-glucose (R00948, EC 2.7.7.27). Catalysed by glucose-1-phosphate adenylyltransferase: JFY71_07130, glgD (JFY71_07135).
(2) ADP-glucose <=> Amylose. ADP-glucose + Amylose <=> ADP + Amylose (R02421, EC 2.4.1.21). Catalysed by starch synthase: glgA (JFY71_07140).
(3) Amylose <=> Starch (R02110, EC 2.4.1.18). Catalysed by 1,4-alpha-glucan branching enzyme: glgB (JFY71_07125).
(4) Starch <=> Maltodextrin. Reaction R11261. No gene is listed for this step.
(5) Maltodextrin <=> 1-alpha-D-[(1->4)-alpha-D-Glucosyl](n-1)-alpha-D-glucopyranoside. Reaction R01824. No gene is listed for this step.
(6) 1-alpha-D-[(1->4)-alpha-D-Glucosyl](n-1)-alpha-D-glucopyranoside <=> alpha,alpha-Trehalose. Reaction R11256. No gene is listed for this step.

Ornithine-ammonia cycle (module M00978, partly present)
(1) Ammonia <=> L-Glutamine. Reaction R00253. No gene is listed for this step.
(2) L-Glutamine <=> Carbamoyl phosphate. Reaction R00575. No gene is listed for this step.
(3) Carbamoyl phosphate <=> L-Citrulline. Carbamoyl phosphate + L-Ornithine <=> Orthophosphate + L-Citrulline (R01398, EC 2.1.3.3). Catalysed by ornithine carbamoyltransferase: argF (JFY71_04070).
(4) L-Citrulline <=> N-(L-Arginino)succinate. ATP + L-Citrulline + L-Aspartate <=> AMP + Diphosphate + N-(L-Arginino)succinate (R01954, EC 6.3.4.5). Catalysed by argininosuccinate synthase: JFY71_06760.
(5) N-(L-Arginino)succinate <=> L-Arginine. N-(L-Arginino)succinate <=> Fumarate + L-Arginine (R01086, EC 4.3.2.1). Catalysed by argininosuccinate lyase: argH (JFY71_06765).
(6) L-Arginine <=> CO2 + Ammonia. Reaction R13308. No gene is listed for this step.

Further reactions
- trans-Anhydromevalonate 5-phosphate <=> Isopentenyl phosphate. trans-Anhydromevalonate 5-phosphate <=> Isopentenyl phosphate + CO2 (R12895, EC 4.1.1.126). Catalysed by flavin prenyltransferase: JFY71_04550.
- 2-Phosphoglycolate <=> Glycolate. 2-Phosphoglycolate + H2O <=> Glycolate + Orthophosphate (R01334, EC 3.1.3.18). Catalysed by phosphoglycolate phosphatase: JFY71_01160, JFY71_07620.
- Hydrogen peroxide <=> Oxygen. 2 Hydrogen peroxide <=> Oxygen + 2 H2O (R00009, EC 1.11.1.6). Catalysed by catalase: JFY71_01850.
- Glycine <=> L-Serine. 5,10-Methylenetetrahydrofolate + Glycine + H2O <=> Tetrahydrofolate + L-Serine (R00945, EC 2.1.2.1). Catalysed by glycine hydroxymethyltransferase: JFY71_09585.
- Hydroxypyruvate <=> D-Glycerate. D-Glycerate + NAD+ <=> Hydroxypyruvate + NADH + H+ (R01388, EC 1.1.1.29). Catalysed by glycerate dehydrogenase: JFY71_03455.
- Glycine <=> Ammonia. Glycine + Tetrahydrofolate + NAD+ <=> 5,10-Methylenetetrahydrofolate + Ammonia + CO2 + NADH + H+ (R01221, EC 1.4.1.27). Catalysed by glycine cleavage system P protein (glycine dehydrogenase) subunit 1: gcvPA (JFY71_11535); glycine cleavage system P protein (glycine dehydrogenase) subunit 2: gcvPB (JFY71_11530); dihydrolipoyl dehydrogenase: lpdA (JFY71_11525); glycine cleavage system T protein (aminomethyltransferase): gcvT (JFY71_11545); glycine cleavage system H protein: gcvH (JFY71_11540).
- 4-Hydroxy-3-polyprenylbenzoate <=> 2-Polyprenylphenol. 2-Polyprenylphenol + CO2 <=> 4-Hydroxy-3-polyprenylbenzoate (R04985, EC 4.1.1.98). Catalysed by flavin prenyltransferase: JFY71_04550.
- D-Mannose 6-phosphate <=> D-Mannose 1-phosphate (R01818, EC 5.4.2.8). Catalysed by phosphomannomutase: JFY71_07160.
- Anthraniloyl-CoA <=> 2-Methylquinolin-4-ol. Anthraniloyl-CoA + 2 Malonyl-CoA <=> 2-Methylquinolin-4-ol + 3 CO2 + 3 CoA (R12049, EC 2.3.1.-). Catalysed by acyl carrier protein: acpP (JFY71_01045), JFY71_09615.
- Indoleglycerol phosphate <=> Indole. Indoleglycerol phosphate <=> Indole + D-Glyceraldehyde 3-phosphate (R02340, EC 4.2.1.20). Catalysed by tryptophan synthase alpha chain: JFY71_00830; tryptophan synthase beta chain: trpB (JFY71_00835).
- L-Methionine <=> S-Adenosyl-L-methionine. Orthophosphate + Diphosphate + S-Adenosyl-L-methionine <=> ATP + L-Methionine + H2O (R00177, EC 2.5.1.6). Catalysed by S-adenosylmethionine synthetase: JFY71_08720.
- Acetyl-CoA + Oxaloacetate <=> Citrate. Citrate + CoA <=> Acetyl-CoA + H2O + Oxaloacetate (R00351, EC 2.3.3.1). Catalysed by citrate synthase: JFY71_08590.
- Citrate <=> cis-Aconitate. Citrate <=> cis-Aconitate + H2O (R01325, EC 4.2.1.3). Catalysed by aconitate hydratase: JFY71_08600.
- cis-Aconitate <=> Isocitrate. Isocitrate <=> cis-Aconitate + H2O (R01900, EC 4.2.1.3). Catalysed by aconitate hydratase: JFY71_08600.
- Indoleglycerol phosphate <=> L-Tryptophan. L-Serine + Indoleglycerol phosphate <=> L-Tryptophan + D-Glyceraldehyde 3-phosphate + H2O (R02722, EC 4.2.1.20). Catalysed by tryptophan synthase alpha chain: JFY71_00830; tryptophan synthase beta chain: trpB.
